Sphingolipid metabolism in Schleiferilactobacillus harbinensis
Subsystem of Lactobacillus harbinensis strain BM-LH14723 (Tjmoutinho/Lactobacillus), a genome-scale metabolic model of Schleiferilactobacillus harbinensis. It holds 4 reactions and 7 genes.
The model file names no subsystems; reactions are grouped by the subsystem or pathway that their identifiers have in BiGG, VMH, KEGG or MetaCyc, so a group may be only a fragment of its pathway.

1. beta-D-Galactosyl-1,4-beta-D-glucosylceramide galactohydrolase, EC 3.2.1.23
   H2O + LacCer ⇌ Galactose + Glucocerebroside  (cytosol)
   Genes: 304207_._4_._peg_._2111 or 304207_._4_._peg_._387 or 304207_._4_._peg_._814

2. beta-D-Galactosyl-1,4-beta-D-glucosylceramide galactohydrolase, EC 3.2.1.23
   H2O + LacCer ⇌ beta D-Galactose + Glucocerebroside  (cytosol)
   Genes: 304207_._4_._peg_._2111 or 304207_._4_._peg_._387 or 304207_._4_._peg_._814

3. Sphingomyelin cholinephosphohydrolase, EC 3.1.4.12
   H2O + Sphingomyelin ⇌ H+ + Ceramide + Phosphocholine  (cytosol)
   Genes: 304207_._4_._peg_._2660

4. Acylneuraminyl hydrolase, EC 3.2.1.18
   Neu5Ac + Cerebroside ⇌ H2O + GM4  (cytosol)
   Genes: 304207_._4_._peg_._1467 or 304207_._4_._peg_._2435 or 304207_._4_._peg_._2746

Genes: 304207_._4_._peg_._2111, 304207_._4_._peg_._387, 304207_._4_._peg_._814, 304207_._4_._peg_._2660, 304207_._4_._peg_._1467, 304207_._4_._peg_._2435, 304207_._4_._peg_._2746